Murein Biosynthesis in an organism or community that the file does not name
Subsystem of SRR9205640.asm1 (Gibbons-Lab/2021_microbiome_course_data), a genome-scale metabolic model of an organism or community that the file does not name. It holds 12 reactions and 10 genes.
The model file names no subsystems; reactions are grouped by the subsystem or pathway that their identifiers have in BiGG, VMH, KEGG or MetaCyc, so a group may be only a fragment of its pathway.

- N-Acetyl-D-mannosamine + H2O + Phosphoenolpyruvate <-> N-Acetylneuraminate + Phosphate in the cytosol. N-Acetylneuraminate pyruvate-lyase (EC 2.5.1.56), encoded by k141_41_17.
- H2O + Two linked disacharide pentapeptide and tripeptide murein units (uncrosslinked, middle of chain) -> D-Alanine + Two linked disacharide tetrapeptide and tripeptide murein units (uncrosslinked, middle of chain) in the periplasm. Murein D,D-carboxypeptidase (murein5p3p) (periplasm) (EC 3.4.16.4), encoded by k141_10_12 or k141_16_184.
- 2 Undecaprenyl-diphospho-N-acetylmuramoyl-(N-acetylglucosamine)-L-ala-D-glu-meso-2,6-diaminopimeloyl-D-ala-D-ala [cytosol] -> 2 H+ [cytosol] + Two linked disacharide pentapeptide murein units (uncrosslinked, middle of chain) [periplasm] + 2 Undecaprenyl diphosphate [cytosol]. Murein polymerizing transglycosylase, encoded by k141_16_68 or k141_4_172 or k141_4_521 or k141_8_95 or (k141_16_68 and k141_4_172) or (k141_16_68 and k141_8_95).
- Two linked disacharide pentapeptide murein units (uncrosslinked, middle of chain) -> D-Alanine + Two disacharide linked murein units, pentapeptide crosslinked tetrapeptide (A2pm->D-ala) (middle of chain) in the periplasm. Murein crosslinking transpeptidase 1A:(A2pm->D-ala) (periplasm), encoded by k141_16_72 or k141_3_36 or k141_4_172 or k141_4_521 or (k141_3_36 and k141_4_172).
- H2O + Two disacharide linked murein units, pentapeptide crosslinked tetrapeptide (A2pm->D-ala) (middle of chain) -> D-Alanine + Two disacharide linked murein units, tetrapeptide corsslinked tetrapeptide (A2pm->D-ala) (middle of chain) in the periplasm. Murein D,D-carboxypeptidase (murein5px4p) (periplasm) (EC 3.4.16.4), encoded by k141_10_12 or k141_16_184.
- Two linked disacharide pentapeptide murein units (uncrosslinked, middle of chain) -> D-Alanyl-D-alanine + Two disacharide linked murein units, pentapeptide corsslinked tripeptide (A2pm->A2pm) (middle of chain) in the periplasm. Murein crosslinking transpeptidase 1B:(A2pm->A2pm) (periplasm), encoded by k141_4_172 or k141_4_521.
- H2O + Two disacharide linked murein units, pentapeptide corsslinked tripeptide (A2pm->A2pm) (middle of chain) -> D-Alanyl-D-alanine + Two disacharide linked murein units, tripeptide crosslinked tripeptide (A2pm->A2pm) (middle of chain) in the periplasm. Murein L,D-carboxypeptidase (murein5px3p) (periplasm) (EC 3.4.17.13), no gene assigned.
- H2O + Two linked disacharide pentapeptide murein units (uncrosslinked, middle of chain) -> D-Alanine + Two linked disacharide pentapeptide and tetrapeptide murein units (uncrosslinked, middle of chain) in the periplasm. Murein D,D-carboxypeptidase (murein5p5p) (periplasm) (EC 3.4.16.4), encoded by k141_10_12 or k141_16_184.
- H2O + Two linked disacharide pentapeptide and tetrapeptide murein units (uncrosslinked, middle of chain) -> D-Alanine + Two linked disacharide tetrapeptide murein units (uncrosslinked, middle of chain) in the periplasm. Murein D,D-carboxypeptidase (murein5p4p) (periplasm) (EC 3.4.16.4), encoded by k141_10_12 or k141_16_184.
- Two linked disacharide pentapeptide murein units (uncrosslinked, middle of chain) [periplasm] + Undecaprenyl-diphospho-N-acetylmuramoyl-(N-acetylglucosamine)-L-ala-D-glu-meso-2,6-diaminopimeloyl-D-ala-D-ala [cytosol] -> H+ [cytosol] + Three linked disacharide pentapeptide murein units (uncrosslinked, middle of chain) [periplasm] + Undecaprenyl diphosphate [cytosol]. Murein polymerizing transglycosylase 2 (three linked units), encoded by k141_16_68 or k141_4_172 or k141_4_521 or k141_66_107 or k141_8_95 or (k141_16_68 and k141_4_172) or (k141_16_68 and k141_8_95).
- Three linked disacharide pentapeptide murein units (uncrosslinked, middle of chain) -> 2 D-Alanine + Three disacharide linked murein units (pentapeptide crosslinked tetrapeptide (A2pm->D-ala) tetrapeptide corsslinked tetrapeptide (A2pm->D-ala)) (middle of chain) in the periplasm. Murein crosslinking transpeptidase 1A:(A2pm->D-ala) (periplasm), encoded by k141_16_72 or k141_3_36 or k141_4_172 or k141_4_521 or (k141_3_36 and k141_4_172).
- H2O + Three disacharide linked murein units (pentapeptide crosslinked tetrapeptide (A2pm->D-ala) tetrapeptide corsslinked tetrapeptide (A2pm->D-ala)) (middle of chain) -> D-Alanine + Three disacharide linked murein units (tetrapeptide crosslinked tetrapeptide (A2pm->D-ala) & tetrapeptide corsslinked tetrapeptide (A2pm->D-ala)) (middle of chain) in the periplasm. Murein D,D-carboxypeptidase (murein5px4px4p) (periplasm) (EC 3.4.16.4), encoded by k141_10_12 or k141_16_184.